SRR9221928.asm1 (Gibbons-Lab/2021_microbiome_course_data), a genome-scale metabolic model of an organism or community that the file does not name: subsystems with one or two reactions
The model file names no subsystems; reactions are grouped by the subsystem or pathway that their identifiers have in BiGG, VMH, KEGG or MetaCyc, so a group may be only a fragment of its pathway.

1 2 Propanediol Catabolism
1. R Propane 1 2 diol dehydratase
   (R)-Propane-1,2-diol => H2O + Propanal  (cytosol)

Alternate Carbon
1. 1,3-propanediol dehydrogenase
   H+ + L-Lactaldehyde + NADPH <=> 1,3-Propanediol + NADP+  (cytosol)
   Genes: k141_102_100

Glycolysis
1. Dehydrogluconokinase, EC 2.7.1.13
   2-Dehydro-D-gluconate + ATP + 2 H+ => 6-Phospho-2-dehydro-D-gluconate + ADP  (cytosol)
   Genes: k141_303_245
2. Phosphogluconate 2 dehydrogenase, EC 1.1.1.43
   6-Phospho-2-dehydro-D-gluconate + NADPH <=> 6-Phospho-D-gluconate + 2 H+ + NADP+  (cytosol)
   Genes: k141_136_89

Pantothenate and CoA biosynthesis
1. 2-dehydropantoate formaldehyde-lyase (3-methyl-2-oxobutanoate-forming), EC 2.1.2.11, 4.1.2.12
   2-Dehydropantoate <=> 3-Methyl-2-oxobutanoate + Formaldehyde  (cytosol)
   Genes: k141_102_26
2. Pantoate---beta-alanine ligase, EC 6.3.2.1
   Beta-Alanine + ATP + (R)-Pantoate => AMP + H+ + (R)-Pantothenate + Diphosphate  (cytosol)
   Genes: k141_128_32

Ubiquinone and other terpenoid-quinone biosynthesis
1. 2 succinyl 6 hydroxy 2 4 cyclohexadiene 1 carboxylate synthase, EC 2.2.1.9, 2.5.1.64, 4.1.1.71, 4.1.3.-, 4.2.99.20
   2-Oxoglutarate + H+ + Isochorismate <=> 2-Succinyl-6-hydroxy-2,4-cyclohexadiene-1-carboxylate + CO2 + Pyruvate  (cytosol)
   Genes: k141_268_23
2. R05611
   All-trans-Heptaprenyl diphosphate + Isopentenyl diphosphate => All-trans-Octaprenyl diphosphate + Diphosphate  (cytosol)
   Genes: k141_136_102

Benzoate degradation
1. 3-oxoadipyl-CoA thiolase, EC 2.3.1.16, 2.3.1.174
   CoA + 3-Oxoadipyl-CoA => Acetyl-CoA + Succinyl-CoA  (cytosol)
2. 4 carboxymuconolactone decarboxylase, EC 4.1.1.44
   4-Carboxymuconolactone + H+ => 5-Oxo-4,5-dihydrofuran-2-acetate + CO2  (cytosol)

Urea cycle and metabolism of amino groups
1. 4-Aminobutyraldehyde:NAD+ oxidoreductase, EC 1.2.1.3
   4-Aminobutanal + H2O + NADP+ <=> 4-Aminobutanoate + 2 H+ + NADPH  (cytosol)
   Genes: k141_293_196 or k141_349_231

Cofactor and Prosthetic Group Biosynthesis, Thiamine Metabolism
1. 4 hydroxy benzyl alcohol dehydrogenase
   4-Hydroxy-benzyl alcohol + NAD+ <=> 4-Hydroxybenzaldehyde + H+ + NADH  (cytosol)

PHB byosynthesis
1. Acetoacetyl CoA reductase, EC 1.1.1.36
   Acetoacetyl-CoA + H+ + NADPH <=> (R)-3-Hydroxybutyryl-CoA + NADP+  (cytosol)
   Genes: k141_303_258

Alternate Carbon, Butanediol Metabolism
1. Acetoin dehydrogenase
   R Acetoin + CoA + NAD+ => Acetaldehyde + Acetyl-CoA + H+ + NADH  (cytosol)
   Genes: k141_174_64 and k141_393_272

Pyruvate Met
1. Acylphosphatase (2), EC 3.6.1.7
   Acetyl phosphate + H2O => Acetate + H+ + Phosphate  (cytosol)
   Genes: k141_178_12

Vitamins & Cofactor Biosynthesis
1. MNXR85327, EC 3.5.1.90
   Adenosyl cobinamide + H2O <=> Adenosyl-cobyric acid + 1-Aminopropan-2-ol  (cytosol)
   Genes: k141_268_189

aminophosphonate metabolism
1. 2 aminoethylphosphonate pyruvate transaminase, EC 2.6.1.37
   2-Aminoethylphosphonate + Pyruvate => Phosphonoacetaldehyde + L-Alanine + H+  (cytosol)
   Genes: k141_259_8
2. Phosphonoacetaldehyde hydrolase, EC 3.11.1.1
   Phosphonoacetaldehyde + H2O => Acetaldehyde + Phosphate  (cytosol)
   Genes: k141_259_8 or k141_259_9

Phosphonate and phosphinate metabolism
1. 2 aminoethylphosphonate pyruvate transaminase
   2-Aminoethylphosphonate + Pyruvate <=> L-Alanine + Phosphonoacetaldehyde + H+  (cytosol)
   Genes: k141_259_8
2. Phosphonoacetaldehyde hydrolase
   H2O + Phosphonoacetaldehyde => Acetaldehyde + Phosphate  (cytosol)
   Genes: k141_259_9

Thiamine metabolism
1. 4 amino 5 hydroxymethyl 2 methylpyrimidine synthetase
   5-amino-1-(5-phospho-D-ribosyl)imidazole + 2 H+ => 4-Amino-5-hydroxymethyl-2-methylpyrimidine + Glycolaldehyde + Phosphate  (cytosol)
   Genes: k141_268_98

Coenzymes and prosthetic groups
1. 4 amino 5 hydroxymethyl 2 methylpyrimidine synthetase
   5-amino-1-(5-phospho-D-ribosyl)imidazole + H2O => 4-Amino-5-hydroxymethyl-2-methylpyrimidine + Glycolaldehyde + 0.5 O2 + Phosphate  (cytosol)
   Genes: k141_268_98
2. Biotin synthase, EC 2.8.1.6
   Dethiobiotin + 2 Sulfur => Biotin + Hydrogen sulfide  (cytosol)
   Genes: k141_349_41

Amino acid metabolism: Cysteine and Methionine metabolism
1. O-aceytlhomoserine thiol lyase
   O Acetyl L homoserine + Hydrogen sulfide => Acetate + L-Homocysteine + H+  (cytosol)
   Genes: k141_368_149 or k141_378_10

Purine metabolism (De novo)
1. Phosphoribosylaminoimidazole carboxylase  ATP dependent
   5-amino-1-(5-phospho-D-ribosyl)imidazole + ATP + CO2 + H2O => 5-amino-1-(5-phospho-D-ribosyl)imidazole-4-carboxylate + ADP + 2 H+ + Phosphate  (cytosol)
   Genes: k141_393_85
2. Phosphoribosylamine---glycine ligase, EC 6.3.4.13
   ATP + Glycine + 5-Phospho-beta-D-ribosylamine <=> ADP + N1-(5-Phospho-D-ribosyl)glycinamide + H+ + Phosphate  (cytosol)
   Genes: k141_393_177

IMP Biosynthesis
1. Phosphoribosylaminoimidazole carboxylase, EC 4.1.1.21
   5-amino-1-(5-phospho-D-ribosyl)imidazole + CO2 <=> 5-amino-1-(5-phospho-D-ribosyl)imidazole-4-carboxylate + H+  (cytosol)
   Genes: k141_393_85

Tryptophan metabolism
1. Aldehyde dehydrogenase (indole-3-acetaldehyde, NAD), EC 1.2.1.3
   H2O + Indole 3 acetaldehyde + NAD+ => 2 H+ + Indole 3 acetate + NADH  (cytosol)
   Genes: k141_293_196 or k141_349_231
2. Tryptophan transaminase, EC 2.6.1.27
   2-Oxoglutarate + L-Tryptophan <=> L-Glutamate + Indolepyruvate  (cytosol)
   Genes: k141_136_19 or k141_257_45 or k141_268_175

Ubiquinone Biosynthesis
1. S-adenosylmethione:2-demthylmenaquinone methyltransferase (menaquinone 8)
   2-Demethylmenaquinone 8 + S-Adenosyl-L-methionine + H+ => S-Adenosyl-L-homocysteine + Menaquinol 8  (cytosol)
   Genes: k141_349_115

beta-Alanine metabolism
1. Nalpha-(beta-alanyl)-L-histidine hydrolase IR
   L-Carnosine + H2O => Beta-Alanine + L-Histidine  (cytosol)
   Genes: k141_268_74 or k141_276_2 or k141_349_237
2. B alanine pyruvate aminotransferase, EC 2.6.1.18
   Beta-Alanine + Pyruvate <=> L-Alanine + Malonate semialdehyde  (cytosol)
   Genes: k141_349_42

Urea cycle/amino group metabolism
1. Arginase, EC 3.5.3.1
   L-Arginine + H2O => Ornithine + Urea  (cytosol)
   Genes: k141_151_23

ARG transport
1. Arginine/ornithine antiporter
   L-Arginine [extracellular space] + Ornithine [cytosol] <=> L-Arginine [cytosol] + Ornithine [extracellular space]
   Genes: k141_268_78

Alanine, aspartate and glutamate metabolism
1. Aspartate 4-decarboxylase, EC 4.1.1.12
   L-Aspartate + H+ => L-Alanine + CO2  (cytosol)
   Genes: k141_268_85

Nicotinate and nicotinamide metabolism
1. L-aspartate oxidase, EC 1.4.1.21
   L-Aspartate + NAD+ => 2 H+ + Iminoaspartate + NADH  (cytosol)
   Genes: k141_393_291
2. L-aspartate oxidase, EC 1.4.1.21
   L-Aspartate + NADP+ => 2 H+ + Iminoaspartate + NADPH  (cytosol)
   Genes: k141_393_291

Cell Envelope Biosynthesis, Cellulose Metabolism
1. Beta glucosidase  periplasmic
   Cellobiose + H2O => 2 D-Glucose  (periplasm)
   Genes: k141_393_208

Alternate Carbon and Nitrogen source, Nucleotide Metabolism
1. Beta ureidopropionase
   3-Ureidoisobutyrate + H2O + 2 H+ => L-3-Amino-isobutanoate + CO2 + Ammonium  (cytosol)

ROS Detoxification
1. Catalase, EC 1.11.1.21, 1.11.1.6
   2 Hydrogen peroxide => 2 H2O + O2  (cytosol)
   Genes: k141_118_30
2. Superoxide dismutase, EC 1.15.1.1
   2 H+ + 2 Superoxide anion => Hydrogen peroxide + O2  (cytosol)
   Genes: k141_369_190

Alternate Carbon and Nitrogen source, D Amino acids Metabolism
1. D Amino acid dehydrogenase  D met
   FAD + H2O + D-Methionine => 2-keto-4-methylthiobutyrate + FADH2 + Ammonium  (cytosol)

Alternate Carbon and Nitrogen source, Ectoine Metabolism
1. DABA aminotransferase
   L-2,4-Diaminobutanoate + 2-Oxoglutarate + H+ <=> L-Aspartate 4-semialdehyde + L-Glutamate  (cytosol)
   Genes: k141_349_42

One carbon pool by folate
1. Dihydrofolate reductase (NAD+), EC 1.5.1.3
   7,8-Dihydrofolate + H+ + NADH => NAD+ + 5,6,7,8-Tetrahydrofolate  (cytosol)
   Genes: k141_368_179
2. Glycine cleavage complex, EC 2.1.2.10
   S Aminomethyldihydrolipoylprotein CH6NS2X + 5,6,7,8-Tetrahydrofolate => Dihydrolipolprotein H2S2X + 5,10-Methylenetetrahydrofolate + Ammonium  (cytosol)
   Genes: k141_107_51 or (k141_107_51 and k141_393_86)

Pyrimidine Biosynthesis
1. Dihydoorotic acid dehydrogenase, EC 1.3.1.14
   NADH + Orotate + H+ => (S)-Dihydroorotate + NAD+  (cytosol)
   Genes: k141_268_48

Alternate Carbon, Ascorbate and Aldarate Metabolism
1. 2 5 diketo D gluconate reductase
   2,5-diketo-D-gluconate + H+ + NADPH => 2-Dehydro-D-gluconate + NADP+  (cytosol)
   Genes: k141_369_205

Methionine Salvage
1. Enolase-phosphatase E1, EC 3.1.3.77
   2,3-diketo-5-methylthio-1-phosphopentane + H2O => 1,2-Dihydroxy-5-(methylthio)pent-1-en-3-one + Phosphate  (cytosol)

Methane metabolism
1. Formate dehydrogenase, EC 1.2.1.2
   Formate + NAD+ => CO2 + NADH  (cytosol)
   Genes: k141_349_231 or (k141_268_113 and k141_268_114)

Phosphate and sulfur
1. FmnRD dependent monooxygenase  methanesulfonate
   Flavin mononucleotide reduced C17H21N4O9P + Methanesulfonate + O2 => Formaldehyde + FMN C17H19N4O9P + H2O + H+ + Sulfite  (cytosol)

Photosynthesis
1. Ferredoxin---NADP+ reductase, EC 1.18.1.2
   2 Reduced ferredoxin + H+ + NADP+ <=> 2 Oxidized ferredoxin + NADPH  (cytosol)
   Genes: k141_174_63

Oxidoreduction of electron transfer metabolites
1. FNRR3
   Oxidized ferredoxin + Hydrogen => Reduced ferredoxin + 2 H+  (cytosol)
   Genes: k141_268_113 or k141_89_15
2. NADH dehydrogenase (ubiquinone-8 & 3.5 protons), EC 1.6.5.3
   4.5 H+ [cytosol] + NADH [cytosol] + Ubiquinone-8 [cytosol] => 3.5 H+ [extracellular space] + NAD+ [cytosol] + Ubiquinol-8 [cytosol]
   Genes: k141_268_112 and k141_268_113 and k141_268_114

Cholesterol metabolism
1. Farnesyltranstransferase, EC 2.5.1.29
   Farnesyl diphosphate + Isopentenyl diphosphate => Geranylgeranyl diphosphate + Diphosphate  (cytosol)
   Genes: k141_136_102 or k141_368_192 or k141_368_222

Lysine degradation
1. GCDH
   Glutaryl-CoA mitochondria <=> Crotonoyl-CoA + CO2 + H+  (cytosol)

Lysine metabolism
1. 2 Oxoadipatelipoamde 2 oxidoreductase decarboxylating and acceptor succinylating, EC 1.2.4.2
   2 Oxoadipate + H+ + Lipoamide => S-Glutaryldihydrolipoamide + CO2  (cytosol)
   Genes: k141_174_65
2. Glutaryl CoAdihydrolipoamide S succinyltransferase, EC 2.3.1.61
   S-Glutaryldihydrolipoamide + CoA <=> Dihydrolipoamide + Glutaryl-CoA mitochondria  (cytosol)
   Genes: k141_174_65

Glucan Metabolism
1. Glucan hydrolysis by beta-1,4- and beta-1,3 glucosidase
   Beta-1,3/1,4-glucan (Barley, n=4, Glc beta1->3,4 Glc) + 3 H2O => 4 D-Glucose  (cytosol)
   Genes: k141_293_15 or k141_304_2 or k141_393_264
2. Glucan hydrolysis by beta-1,4- and beta-1,3 glucosidase
   Beta-1,3/1,4-glucan (Barley, n=6, Glc beta1->3,4 Glc) + 5 H2O => 6 D-Glucose  (cytosol)
   Genes: k141_293_15 or k141_304_2 or k141_393_264

Photorespiration/Glyoxylate Degredation
1. Gylcine dehydrogenase (deamidating)
   Glyoxylate + H+ + NADH + Ammonium => Glycine + H2O + NAD+  (cytosol)
   Genes: k141_122_63

Calvin cycle/Pentose phosphate pathway
1. Glyoxalase I; Ni-dependent, EC 4.4.1.5
   (R)-S-Lactoylglutathione <=> Reduced glutathione + Methylglyoxal  (cytosol)
   Genes: k141_369_61

Glutathione metabolism
1. Glutathione peridoxase, EC 1.11.1.9
   2 Reduced glutathione + Hydrogen peroxide => Oxidized glutathione + 2 H2O  (cytosol)
   Genes: k141_89_104

Hydrogen production
1. Bidirectional [NiFe] Hydrogenase, EC 1.12.1.3, 1.12.1.5
   H+ + NADPH <=> Hydrogen + NADP+  (cytosol)
   Genes: k141_178_17 and k141_268_112 and k141_268_114

Nitrite metabolism
1. Hydroxylamine reductase, EC 1.7.1.10, 1.7.99.1
   2 H+ + Hydroxylamine + NADH <=> H2O + NAD+ + Ammonium  (cytosol)
   Genes: k141_118_7
2. NTRARz
   Nitrate + Reduced thioredoxin => H2O + Nitrite + Oxidized thioredoxin  (cytosol)
   Genes: k141_89_104

Teichoic acid biosynthesis
1. Trans-hexaprenyltranstransferase, EC 2.5.1.-
   All trans Hexaprenyl diphosphate + Isopentenyl diphosphate => All-trans-Heptaprenyl diphosphate + Diphosphate  (cytosol)
   Genes: k141_136_102

Sulfite metabolism
1. 3-Mercaptopyruvate:Cyanide Sulfurtransferase
   Mercaptopyruvate + Sulfite => Pyruvate + Thiosulfate  (cytosol)

Citrate cycle (TCA cycle)
1. Isocitrate dehydrogenase (NAD), EC 1.1.1.286, 1.1.1.41
   Isocitrate + NAD+ <=> 2-Oxoglutarate + CO2 + NADH  (cytosol)
   Genes: k141_268_82

Fatty acid elongation
1. B-ketoacyl synthetase (palmitate, n-C16:0), EC 2.3.1.41, 2.3.1.85
   Acetyl-CoA + 20 H+ + 7 Malonyl CoA + 14 NADPH => 7 CO2 + 8 CoA + 6 H2O + Hexadecanoate (n-C16:0) + 14 NADP+  (cytosol)
   Genes: (k141_129_15 and k141_293_4) or (k141_118_52 and k141_129_15 and k141_303_258) or (k141_118_52 and k141_128_55 and k141_129_15 and k141_293_4 and k141_303_258)

Laminarine Metabolism
1. Laminaribiase
   H2O + Laminaribiose => 2 D-Glucose  (cytosol)
   Genes: k141_293_15 or k141_304_2

Membrane Metabolism
1. MCBTS3
   ATP + (R)-3-Hydroxybutanoate + 2 L-Lysine + 2 NADP+ + 3.5 O2 + Octanoyl-CoA (n-C8:0CoA) + Salicylate + L-Serine => ADP + Carboxymycobactin T (R=8 carbon, final carbon is carboxyl group) + CO2 + CoA + 5 H2O + 2 H+ + 2 NADPH + Phosphate  (cytosol)
   Genes: k141_118_52 and k141_369_26

Cofactor and Prosthetic Group Biosynthesis, Terpenoid backbone biosynthesis
1. 2-C-methyl-D-erythritol 4-phosphate cytidylyltransferase
   2-C-methyl-D-erythritol 4-phosphate + CTP + H+ => 4-(cytidine 5'-diphospho)-2-C-methyl-D-erythritol + Diphosphate  (cytosol)
   Genes: k141_151_56

Cell Wall/Membrane/Envelope Metabolism
1. Myo-inositol 1-phosphatase
   H2O + 1D-myo-Inositol 1-phosphate => Myo-Inositol + Phosphate  (cytosol)
   Genes: k141_151_18
2. UDP-N-acetylglucosamine 1-carboxyvinyltransferase
   Phosphoenolpyruvate + UDP-N-acetyl-D-glucosamine => Phosphate + UDP-N-acetyl-3-O-(1-carboxyvinyl)-D-glucosamine  (cytosol)
   Genes: k141_122_69

Cofactor biosynthesis: Folate biosynthesis
1. 5, 10 methylenetetrahydrofolate reductase NADPH, EC 1.5.1.20
   2 H+ + 5,10-Methylenetetrahydrofolate + NADPH => 5-Methyltetrahydrofolate + NADP+  (cytosol)
   Genes: k141_118_69

Other
1. Ammomnium proton dissociation
   H+ + Ammonia <=> Ammonium  (cytosol)
   Genes: none (spontaneous)

Biomass and maintenance functions
1. Nucleoside-triphosphatase (ATP), EC 3.6.1.15, 3.6.1.3, 3.6.1.5, 3.6.1.8, 3.6.3.1, 3.6.3.10, 3.6.3.11, 3.6.3.12, 3.6.3.14, 3.6.3.15, 3.6.3.16, 3.6.3.17, 3.6.3.18, 3.6.3.19, 3.6.3.2, 3.6.3.20, 3.6.3.21, 3.6.3.22, 3.6.3.23, 3.6.3.24, 3.6.3.25, 3.6.3.26, 3.6.3.27, 3.6.3.28, 3.6.3.29, 3.6.3.3, 3.6.3.30, 3.6.3.31, 3.6.3.32, 3.6.3.33, 3.6.3.34, 3.6.3.35, 3.6.3.36, 3.6.3.37, 3.6.3.38, 3.6.3.39, 3.6.3.4, 3.6.3.40, 3.6.3.41, 3.6.3.42, 3.6.3.43, 3.6.3.44, 3.6.3.46, 3.6.3.47, 3.6.3.48, 3.6.3.49, 3.6.3.5, 3.6.3.50, 3.6.3.51, 3.6.3.52, 3.6.3.53, 3.6.3.54, 3.6.3.6, 3.6.3.7, 3.6.3.8, 3.6.3.9, 3.6.4.1, 3.6.4.10, 3.6.4.11, 3.6.4.12, 3.6.4.13, 3.6.4.2, 3.6.4.3, 3.6.4.4, 3.6.4.5, 3.6.4.6, 3.6.4.7, 3.6.4.8, 3.6.4.9
   ATP + H2O => ADP + H+ + Phosphate  (cytosol)
   Genes: k141_110_28 or k141_349_125
2. ATP maintenance requirement, EC 3.6.1.15, 3.6.1.3, 3.6.1.5
   ATP + H2O => ADP + H+ + Phosphate  (cytosol)

Porphyrin and chlorophyll metabolism
1. PC2DHG
   Dihydrosirohydrochlorin + NADP+ => H+ + NADPH + Sirohydrochlorin  (cytosol)
   Genes: k141_268_92

Gluconeogenesis
1. Pyruvate dehydrogenase (lipoamide), EC 1.2.4.1
   H+ + Lipoamide + Pyruvate => S-Acetyldihydrolipoamide + CO2  (cytosol)
   Genes: k141_174_65 or (k141_174_25 and k141_174_65)
2. Pyruvate dehydrogenase (dihydrolipoamide) reversible, EC 2.3.1.12, 2.3.1.168
   S-Acetyldihydrolipoamide + CoA <=> Acetyl-CoA + Dihydrolipoamide  (cytosol)
   Genes: k141_174_65

Phenylalanine metabolism
1. Phenethylamine oxidase, EC 1.4.3.21, 1.4.3.22, 1.4.3.4, 1.4.3.6
   H2O + O2 + Phenethylamine => Hydrogen peroxide + Ammonium + Phenylacetaldehyde  (cytosol)

Inorganic polyphosphates metabolism
1. Polyphosphate utilization  GDP dependent
   47 GDP + Polyphosphate 50 => 47 GTP + Inorganic triphosphate  (cytosol)
   Genes: k141_293_215
2. Polyphosphate kinase  PolyP synthesis
   47 ATP + Inorganic triphosphate <=> 47 ADP + Polyphosphate 50  (cytosol)
   Genes: k141_293_215

CoA Biosynthesis
1. 4'-Phosphopantothenate:L-cysteine ligase, EC 6.3.2.5
   D-4'-Phosphopantothenate + ATP + L-Cysteine => N-((R)-4-Phosphopantothenoyl)-L-cysteine + AMP + H+ + Diphosphate  (cytosol)
   Genes: k141_102_99

Translation
1. Pseudouridylate synthase
   Alpha-D-Ribose 5-phosphate + Uracil => H2O + Pseudouridine 5 phosphate  (cytosol)
   Genes: k141_151_27 or k141_368_124

Pyridoxine Metabolism
1. Pyridoxal oxidase, EC 1.4.3.5
   2 Hydrogen peroxide + Pyridoxamine => 2 H2O + Ammonium + 0.5 O2 + Pyridoxal  (cytosol)
   Genes: k141_349_240

Raffinose Metabolism
1. Raffinose hydrolyzing enzyme, EC 3.2.1.26
   H2O + Raffinose => D-Fructose + Melibiose  (cytosol)
   Genes: k141_110_32

Glycogen and sucrose metabolism
1. Sucrose phosphate synthase, EC 2.4.1.14
   D-Fructose 6-phosphate + UDPglucose => H+ + Sucrose 6-phosphate + UDP  (cytosol)
   Genes: k141_303_14

FUM transport
1. Succinate:fumarate antiporter
   Fumarate [extracellular space] + Succinate [cytosol] <=> Fumarate [cytosol] + Succinate [extracellular space]
   Genes: k141_349_104

PEP-dependent transporter
1. TGTpts
   Phosphoenolpyruvate [cytosol] + Tagatose [extracellular space] => Pyruvate [cytosol] + D-Tagatose 6-phosphate [cytosol]
   Genes: k141_352_1

Aminosugar metabolism
1. UDP-N-acetyl-D-glucosamine 2-epimerase (Hydrolysis), EC 3.2.1.183, 5.1.3.14, 5.1.3.7
   H2O + UDP-N-acetyl-D-glucosamine <=> N-Acetyl-D-mannosamine + H+ + UDP  (cytosol)
   Genes: k141_303_95 or k141_73_14 or k141_89_35 or k141_89_52
2. UDP-N-acetylglucosamine 4-epimerase, EC 5.1.3.2, 5.1.3.7
   UDP-N-acetyl-D-glucosamine <=> UDP-N-acetyl-D-galactosamine  (cytosol)
   Genes: k141_122_38 or k141_89_35

Channel-type facilitator
1. Cation Diffusion Facilitator (Cdf) Tcdb:2.A.4.2.3
   Zinc [extracellular space] => Zinc [cytosol]
   Genes: k141_136_27 or k141_174_47 or k141_268_30 or k141_89_91